AGORA2 Vibrio parahaemolyticus FORC 008: Purine catabolism
Organism: Vibrio parahaemolyticus FORC 008
9 reactions and 15 genes.

1. 5aizc decarboxylase (5AIZCDC), EC 4.1.1.21
   5-amino-1-(5-phospho-D-ribosyl)imidazole-4-carboxylate + H+ → 5-amino-1-(5-phospho-D-ribosyl)imidazole + CO2  (cytosol)
   Genes: (Vibrio_parahaemolyticus_FORC_008__.RAST.CDS.2984 and Vibrio_parahaemolyticus_FORC_008__.RAST.CDS.2985) or Vibrio_parahaemolyticus_FORC_008__.RAST.CDS.2985 or Vibrio_parahaemolyticus_FORC_008__.RAST.CDS.2984

2. Adenosine Deaminase (ADA), EC 3.5.4.4
   Adenosine + H2O + H+ → Inosine + Ammonium  (cytosol)
   Genes: Vibrio_parahaemolyticus_FORC_008__.RAST.CDS.4326 or Vibrio_parahaemolyticus_FORC_008__.RAST.CDS.2900

3. Purine-Nucleoside Phosphorylase (Inosine) (PUNP5), EC 2.4.2.1, 2.4.2.15
   Inosine + phosphate ⇌ Hypoxanthine + alpha-D-Ribose 1-phosphate  (cytosol)
   Genes: (Vibrio_parahaemolyticus_FORC_008__.RAST.CDS.591 or Vibrio_parahaemolyticus_FORC_008__.RAST.CDS.1193 or Vibrio_parahaemolyticus_FORC_008__.RAST.CDS.4419 or Vibrio_parahaemolyticus_FORC_008__.RAST.CDS.1291) or Vibrio_parahaemolyticus_FORC_008__.RAST.CDS.2948

4. Purine-Nucleoside Phosphorylase (Deoxyinosine) (PUNP6), EC 2.4.2.1, 2.4.2.4
   Deoxyinosine + phosphate ⇌ 2-Deoxy-D-ribose 1-phosphate + Hypoxanthine  (cytosol)
   Genes: (Vibrio_parahaemolyticus_FORC_008__.RAST.CDS.1291 or Vibrio_parahaemolyticus_FORC_008__.RAST.CDS.1193 or Vibrio_parahaemolyticus_FORC_008__.RAST.CDS.4419 or Vibrio_parahaemolyticus_FORC_008__.RAST.CDS.591) or Vibrio_parahaemolyticus_FORC_008__.RAST.CDS.2948

5. Purine-Nucleoside Phosphorylase (Deoxyadenosine) (PUNP2), EC 2.4.2.1
   2-deoxyadenosine + phosphate ⇌ 2-Deoxy-D-ribose 1-phosphate + Adenine  (cytosol)
   Genes: (Vibrio_parahaemolyticus_FORC_008__.RAST.CDS.591 or Vibrio_parahaemolyticus_FORC_008__.RAST.CDS.1193 or Vibrio_parahaemolyticus_FORC_008__.RAST.CDS.4419 or Vibrio_parahaemolyticus_FORC_008__.RAST.CDS.1291) or Vibrio_parahaemolyticus_FORC_008__.RAST.CDS.2948

6. Purine-Nucleoside Phosphorylase (Deoxyguanosine) (PUNP4), EC 2.4.2.1, 2.4.2.4
   Deoxyguanosine + phosphate ⇌ 2-Deoxy-D-ribose 1-phosphate + Guanine  (cytosol)
   Genes: (Vibrio_parahaemolyticus_FORC_008__.RAST.CDS.4419 or Vibrio_parahaemolyticus_FORC_008__.RAST.CDS.1193 or Vibrio_parahaemolyticus_FORC_008__.RAST.CDS.591 or Vibrio_parahaemolyticus_FORC_008__.RAST.CDS.1291) or Vibrio_parahaemolyticus_FORC_008__.RAST.CDS.2948

7. Purine-Nucleoside Phosphorylase (Guanosine) (PUNP3), EC 2.4.2.1, 2.4.2.15
   Guanosine + phosphate ⇌ Guanine + alpha-D-Ribose 1-phosphate  (cytosol)
   Genes: (Vibrio_parahaemolyticus_FORC_008__.RAST.CDS.4419 or Vibrio_parahaemolyticus_FORC_008__.RAST.CDS.1193 or Vibrio_parahaemolyticus_FORC_008__.RAST.CDS.591 or Vibrio_parahaemolyticus_FORC_008__.RAST.CDS.1291) or Vibrio_parahaemolyticus_FORC_008__.RAST.CDS.2948

8. 5-Nucleotidase (IMP) (NTD11), EC 3.1.3.5, 3.1.3.99
   H2O + IMP → Inosine + phosphate  (cytosol)
   Genes: Vibrio_parahaemolyticus_FORC_008__.RAST.CDS.3878 or Vibrio_parahaemolyticus_FORC_008__.RAST.CDS.2291 or Vibrio_parahaemolyticus_FORC_008__.RAST.CDS.3333 or Vibrio_parahaemolyticus_FORC_008__.RAST.CDS.1865

9. Xanthine phosphoribosyltransferase, reversible (XPPTr), EC 2.4.2.22, 2.4.2.8
   Diphosphate + Xanthosine 5-phosphate ⇌ 5-Phospho-alpha-D-ribose 1-diphosphate + Xanthine  (cytosol)
   Genes: Vibrio_parahaemolyticus_FORC_008__.RAST.CDS.512 or Vibrio_parahaemolyticus_FORC_008__.RAST.CDS.2365